Path2Models BMID000000142069: D-Alanine metabolism
Organism: Mycobacterium indicus pranii MTCC 9506
2 reactions and 2 genes.
The model assigns no subsystems; reactions are grouped by the KEGG pathway of their KEGG reaction, so a group may be only a fragment of its pathway. Arrows are two-way because the pipeline did not curate directions.

1. D-alanine:D-alanine ligase (ADP-forming), EC 6.3.2.4
   H(+) + D-alanyl-D-alanine + ADP + phosphate <=> 2 D-alanine zwitterion + ATP  (intracellular)
   Genes: MIP_05518
   KEGG R01150

2. alanine racemase, EC 5.1.1.1
   D-alanine zwitterion <=> L-alanine zwitterion  (intracellular)
   Genes: MIP_06403
   KEGG R00401

Genes: MIP_05518, MIP_06403